# Spermidine Biosynthesis and Metabolism (SMP0512391)

Organism: Escherichia coli S88
Category: Metabolite Pathway / Metabolic
Propagated by homology from SMP0002097

## Description
Spermidine metabolism starts with S-adenosyl-L-methionine reacting with a hydrogen ion through a adenosylmethionine decarboxylase resulting in the release of a carbon dioxide and a S-adenosyl 3-(methylthio)propylamine. The later compound in turn reacts with putrescine resulting in the release of a hydrogen ion, a spermidine and a S-methyl-5'-thioadenosine. S-methyl-5'-thioadenosine in turn reacts with a water molecule through a 5-methylthioadenosine nucleosidase resulting in the release of a adenine and a S-methyl-5-thio-D-ribose which in in turn is released into the environment.

## References
PMID 3316212, PMID 8202364, PMID 9278503, PMID 2666401, PMID 3526348, PMID 9524204, PMID 8941345, PMID 2157212